Nicotinate and nicotinamide metabolism in Dorea sp. 5-2
Subsystem of 1235798.0 (lanl/friendlyNets), a genome-scale metabolic model of Dorea sp. 5-2. It holds 16 reactions and 10 genes.
The model file names no subsystems; reactions are grouped by the subsystem or pathway that their identifiers have in BiGG, VMH, KEGG or MetaCyc, so a group may be only a fragment of its pathway.

1. Nicotinamide ribonucleotide phosphohydrolase (rxn01670_c0), EC 3.1.3.5
   Nicotinamide ribonucleotide + H2O → N-Ribosylnicotinamide + Phosphate  (cytosol)
   Genes: EOS75096.1

2. N-Ribosylnicotinamide:orthophosphate ribosyltransferase (rxn01646_c0), EC 2.4.2.1
   Phosphate + N-Ribosylnicotinamide ⇌ H+ + Nicotinamide + Ribose 1-phosphate  (cytosol)
   Genes: EOS78302.1

3. Nicotinamide amidohydrolase (rxn00938_c0), EC 3.5.1.19, 3.5.1.4
   Nicotinamide + H2O → Niacin + NH3  (cytosol)
   Genes: EOS80155.1

4. nicotinic acid mononucleotide pyrophosphorylase (rxn08981_c0), EC 2.4.2.11, 6.3.4.21
   H2O + ATP + PRPP + Niacin → ADP + Phosphate + PPi + H+ + Nicotinate ribonucleotide  (cytosol)
   Genes: EOS72336.1 or EOS78785.1

5. Nicotinate D-ribonucleotide phosphohydrolase (rxn02400_c0), EC 3.1.3.5
   Nicotinate ribonucleotide + H2O → Nicotinate D-ribonucleoside + Phosphate  (cytosol)
   Genes: EOS75096.1

6. Nicotinate D-ribonucleoside:orthophosphate ribosyltransferase (rxn01647_c0), EC 2.4.2.1
   Phosphate + Nicotinate D-ribonucleoside ⇌ H+ + Niacin + Ribose 1-phosphate  (cytosol)
   Genes: EOS78302.1

7. Nicotinate D-ribonucleotide:diphosphate phosphoribosyltransferase (rxn01265_c0), EC 2.4.2.11
   PPi + Nicotinate ribonucleotide ⇌ PRPP + Niacin  (cytosol)
   Genes: EOS72336.1 or EOS78785.1

8. Nicotinate-nucleotide:pyrophosphate phosphoribosyltransferase (carboxylating) (rxn02402_c0), EC 2.4.2.19
   H+ + PRPP + Quinolinate → CO2 + PPi + Nicotinate ribonucleotide  (cytosol)

9. Nicotinamide-D-ribonucleotide amidohydrolase (rxn01669_c0), EC 3.5.1.42
   H2O + Nicotinamide ribonucleotide ⇌ NH3 + Nicotinate ribonucleotide  (cytosol)
   Genes: EOS81886.1

10. ATP:nicotinamide-nucleotide adenylyltransferase (rxn02155_c0), EC 2.7.7.1, 2.7.7.18
   ATP + Nicotinate ribonucleotide ⇌ Deamido-NAD + PPi  (cytosol)
   Genes: EOS79824.1

11. deamido-NAD+:ammonia ligase (AMP-forming) (rxn00138_c0), EC 6.3.1.5, 6.3.5.1
   ATP + NH3 + Deamido-NAD → NAD + PPi + AMP + 2 H+  (cytosol)
   Genes: EOS82108.1

12. ATP:nicotinamide-nucleotide adenylyltransferase (rxn00105_c0), EC 2.7.7.1, 2.7.7.18
   ATP + Nicotinamide ribonucleotide → NAD + PPi  (cytosol)
   Genes: EOS79824.1

13. ATP:NAD+ 2'-phosphotransferase (rxn00077_c0), EC 2.7.1.23
   ATP + NAD → NADP + ADP + H+  (cytosol)
   Genes: EOS79690.1

14. L-aspartate:oxygen oxidoreductase (rxn00338_c0), EC 1.4.3.16
   O2 + L-Aspartate → Iminoaspartate + H2O2 + H+  (cytosol)
   Genes: EOS81194.1

15. glycerone phosphate:iminosuccinate alkyltransferase (cyclizing) (rxn02988_c0), EC 2.5.1.72
   Glycerone-phosphate + Iminoaspartate → 2 H2O + Phosphate + Quinolinate  (cytosol)

16. L-aspartate:NADP+ oxidoreductase (deaminating) (rxn05117_c0), EC 1.4.1.21
   NADP + L-Aspartate → NADPH + 2 H+ + Iminoaspartate  (cytosol)